C5-branched dibasic acid metabolism in Saccharomyces cerevisiae S288C
Subsystem of The Consensus Genome-Scale Metabolic Model of Yeast (hongzhonglu/digital_cell_course), a genome-scale metabolic model of Saccharomyces cerevisiae S288C. It holds 3 reactions and 1 gene.

reaction | equation | compartment | EC | gene rule | PMID
spontaneous cis-aconitate(3-) to trans-aconitate | cis-aconitate <=> trans-aconitate | mitochondrion | - | - | 11329290
spontaneous cis-aconitate(3-) to trans-aconitate | cis-aconitate <=> trans-aconitate | cytoplasm | - | - | 11329290
trans-aconitate 3-methyltransferase | S-adenosyl-L-methionine + trans-aconitate => (2E)-3-(methoxycarbonyl)pent-2-enedioic acid + S-adenosyl-L-homocysteine | cytoplasm | 2.1.1.145 | TMT1 [YER175C] | 15147181